One subsystem of SRR9220693.asm1 (Gibbons-Lab/2021_microbiome_course_data), a genome-scale metabolic model of an organism or community that the file does not name: 204 reactions and 96 genes (part 1 of 2).
The model file names no subsystems; reactions are grouped by the subsystem or pathway that their identifiers have in BiGG, VMH, KEGG or MetaCyc, so a group may be only a fragment of its pathway.

reaction | equation | compartment | EC | gene rule | PMID
1,2 diacylglycerol transport via flipping (periplasm to cytoplasm, n-C14:0) | 1,2-Diacyl-sn-glycerol (ditetradecanoyl, n-C14:0) [periplasm] => 1,2-Diacyl-sn-glycerol (ditetradecanoyl, n-C14:0) [cytosol] | several | - | - | -
1,2 diacylglycerol transport via flipping (periplasm to cytoplasm, n-C14:1) | 1,2-Diacyl-sn-glycerol (ditetradec-7-enoyl, n-C14:1) [periplasm] => 1,2-Diacyl-sn-glycerol (ditetradec-7-enoyl, n-C14:1) [cytosol] | several | - | - | -
1,2 diacylglycerol transport via flipping (periplasm to cytoplasm, n-C16:0) | 1,2-Diacyl-sn-glycerol (dihexadecanoyl, n-C16:0) [periplasm] => 1,2-Diacyl-sn-glycerol (dihexadecanoyl, n-C16:0) [cytosol] | several | - | - | -
1,2 diacylglycerol transport via flipping (periplasm to cytoplasm, n-C16:1) | 1,2-Diacyl-sn-glycerol (dihexadec-9-enoyl, n-C16:1) [periplasm] => 1,2-Diacyl-sn-glycerol (dihexadec-9-enoyl, n-C16:1) [cytosol] | several | - | - | -
1,2 diacylglycerol transport via flipping (periplasm to cytoplasm, n-C18:0) | 1,2-Diacyl-sn-glycerol (dioctadecanoyl, n-C18:0) [periplasm] => 1,2-Diacyl-sn-glycerol (dioctadecanoyl, n-C18:0) [cytosol] | several | - | - | -
1,2 diacylglycerol transport via flipping (periplasm to cytoplasm, n-C18:1) | 1,2-Diacyl-sn-glycerol (dioctadec-11-enoyl, n-C18:1) [periplasm] => 1,2-Diacyl-sn-glycerol (dioctadec-11-enoyl, n-C18:1) [cytosol] | several | - | - | -
2 5 diketo D gluconate transport via proton symport  reversible  periplasm | 2,5-diketo-D-gluconate [periplasm] + H+ [periplasm] => 2,5-diketo-D-gluconate [cytosol] + H+ [cytosol] | several | - | - | -
2-Acyl-sn-glycero-3-phosphoethanolamine (n-C12:0) transporter via facilitated diffusion (periplasm) | 2-Acyl-sn-glycero-3-phosphoethanolamine (n-C12:0) [periplasm] => 2-Acyl-sn-glycero-3-phosphoethanolamine (n-C12:0) [cytosol] | several | - | - | -
2-Acyl-sn-glycero-3-phosphoethanolamine (n-C14:0) transporter via facilitated diffusion (periplasm) | 2-Acyl-sn-glycero-3-phosphoethanolamine (n-C14:0) [periplasm] => 2-Acyl-sn-glycero-3-phosphoethanolamine (n-C14:0) [cytosol] | several | - | - | -
2-Acyl-sn-glycero-3-phosphoethanolamine (n-C14:1) transporter via facilitated diffusion (periplasm) | 2-Acyl-sn-glycero-3-phosphoethanolamine (n-C14:1) [periplasm] => 2-Acyl-sn-glycero-3-phosphoethanolamine (n-C14:1) [cytosol] | several | - | - | -
2-Acyl-sn-glycero-3-phosphoethanolamine (n-C16:0) transporter via facilitated diffusion (periplasm) | 2-Acyl-sn-glycero-3-phosphoethanolamine (n-C16:0) [periplasm] => 2-Acyl-sn-glycero-3-phosphoethanolamine (n-C16:0) [cytosol] | several | - | - | -
2-Acyl-sn-glycero-3-phosphoethanolamine (n-C16:1) transporter via facilitated diffusion (periplasm) | 2-Acyl-sn-glycero-3-phosphoethanolamine (n-C16:1) [periplasm] => 2-Acyl-sn-glycero-3-phosphoethanolamine (n-C16:1) [cytosol] | several | - | - | -
2-Acyl-sn-glycero-3-phosphoethanolamine (n-C18:0) transporter via facilitated diffusion (periplasm) | 2-Acyl-sn-glycero-3-phosphoethanolamine (n-C18:0) [periplasm] => 2-Acyl-sn-glycero-3-phosphoethanolamine (n-C18:0) [cytosol] | several | - | - | -
2-Acyl-sn-glycero-3-phosphoethanolamine (n-C18:1) transporter via facilitated diffusion (periplasm) | 2-Acyl-sn-glycero-3-phosphoethanolamine (n-C18:1) [periplasm] => 2-Acyl-sn-glycero-3-phosphoethanolamine (n-C18:1) [cytosol] | several | - | - | -
2-Acyl-sn-glycero-3-phosphoglycerol (n-C12:0) transporter via facilitated diffusion (periplasm) | 2-Acyl-sn-glycero-3-phosphoglycerol (n-C12:0) [periplasm] => 2-Acyl-sn-glycero-3-phosphoglycerol (n-C12:0) [cytosol] | several | - | - | -
2-Acyl-sn-glycero-3-phosphoglycerol (n-C14:0) transporter via facilitated diffusion (periplasm) | 2-Acyl-sn-glycero-3-phosphoglycerol (n-C14:0) [periplasm] => 2-Acyl-sn-glycero-3-phosphoglycerol (n-C14:0) [cytosol] | several | - | - | -
2-Acyl-sn-glycero-3-phosphoglycerol (n-C14:1) transporter via facilitated diffusion (periplasm) | 2-Acyl-sn-glycero-3-phosphoglycerol (n-C14:1) [periplasm] => 2-Acyl-sn-glycero-3-phosphoglycerol (n-C14:1) [cytosol] | several | - | - | -
2-Acyl-sn-glycero-3-phosphoglycerol (n-C16:0) transporter via facilitated diffusion (periplasm) | 2-Acyl-sn-glycero-3-phosphoglycerol (n-C16:0) [periplasm] => 2-Acyl-sn-glycero-3-phosphoglycerol (n-C16:0) [cytosol] | several | - | - | -
2-Acyl-sn-glycero-3-phosphoglycerol (n-C16:1) transporter via facilitated diffusion (periplasm) | 2-Acyl-sn-glycero-3-phosphoglycerol (n-C16:1) [periplasm] => 2-Acyl-sn-glycero-3-phosphoglycerol (n-C16:1) [cytosol] | several | - | - | -
2-Acyl-sn-glycero-3-phosphoglycerol (n-C18:0) transporter via facilitated diffusion (periplasm) | 2-Acyl-sn-glycero-3-phosphoglycerol (n-C18:0) [periplasm] => 2-Acyl-sn-glycero-3-phosphoglycerol (n-C18:0) [cytosol] | several | - | - | -
2-Acyl-sn-glycero-3-phosphoglycerol (n-C18:1) transporter via facilitated diffusion (periplasm) | 2-Acyl-sn-glycero-3-phosphoglycerol (n-C18:1) [periplasm] => 2-Acyl-sn-glycero-3-phosphoglycerol (n-C18:1) [cytosol] | several | - | - | -
3OXOADPt LPAREN pp RPAREN | 3-Oxoadipate [periplasm] + H+ [periplasm] => 3-Oxoadipate [cytosol] + H+ [cytosol] | several | - | k141_22_121 | -
3,4DHBZ1t LPAREN pp RPAREN | 3,4-Dihydroxybenzoate [periplasm] + H+ [periplasm] => 3,4-Dihydroxybenzoate [cytosol] + H+ [cytosol] | several | - | k141_17_99 | -
4 Oxopentanoate transport via Na symport | 4 Oxopentanoate [periplasm] + Sodium [periplasm] => 4 Oxopentanoate [cytosol] + Sodium [cytosol] | several | - | - | -
5-Dehydro-D-gluconate transport via proton symport, reversible (periplasm) | 5-Dehydro-D-gluconate [periplasm] + H+ [periplasm] => 5-Dehydro-D-gluconate [cytosol] + H+ [cytosol] | several | - | k141_25_246 | -
4-aminobutyrate transport in via proton symport (periplasm) | 4-Aminobutanoate [periplasm] + H+ [periplasm] => 4-Aminobutanoate [cytosol] + H+ [cytosol] | several | - | k141_25_148 | -
N-Acetyl-D-glucosamine transport via PEP:Pyr PTS  (periplasm) | N-Acetyl-D-glucosamine [periplasm] + Phosphoenolpyruvate [cytosol] => N-Acetyl-D-glucosamine 6-phosphate [cytosol] + Pyruvate [cytosol] | several | - | k141_25_278 or k141_25_75 or (k141_25_278 and k141_25_75) | -
Adenine transport via proton symport (reversible) (periplasm) | Adenine [periplasm] + H+ [periplasm] => Adenine [cytosol] + H+ [cytosol] | several | - | k141_22_255 or k141_25_162 | -
Adenosine transport in via proton symport (periplasm) | Adenosine [periplasm] + H+ [periplasm] => Adenosine [cytosol] + H+ [cytosol] | several | - | - | -
2-oxoglutarate reversible transport via symport (periplasm) | 2-Oxoglutarate [periplasm] + H+ [periplasm] => 2-Oxoglutarate [cytosol] + H+ [cytosol] | several | - | k141_22_121 | -
D-alanyl-D-alanine (DalaDala) transport via ABC system (periplasm) | D-Alanyl-D-alanine [periplasm] + ATP [cytosol] + H2O [cytosol] => ADP [cytosol] + D-Alanyl-D-alanine [cytosol] + H+ [cytosol] + Phosphate [cytosol] | several | - | (k141_17_90 and k141_22_13 and k141_22_14) or (k141_17_120 and k141_17_88 and k141_22_14 and k141_25_140) or (k141_11_43 and k141_17_120 and k141_17_88 and k141_22_14 and k141_25_140) or (k141_17_118 and k141_17_120 and k141_17_87 and k141_17_88 and k141_17_91) or (k141_17_118 and k141_17_120 and k141_17_87 and k141_17_91 and k141_22_13) or (k141_17_120 and k141_17_87 and k141_17_88 and k141_17_91 and k141_25_141) or (k141_17_120 and k141_17_88 and k141_17_91 and k141_22_14 and k141_25_140) | -
L-arginine transport via ABC system (periplasm) | L-Arginine [periplasm] + ATP [cytosol] + H2O [cytosol] => ADP [cytosol] + L-Arginine [cytosol] + H+ [cytosol] + Phosphate [cytosol] | several | 3.6.3.21 | k141_2_3 or (k141_10_8 and k141_22_131) or (k141_21_43 and k141_21_44) or (k141_21_43 and k141_8_13) or (k141_21_44 and k141_22_131) or (k141_22_126 and k141_22_127) or (k141_22_131 and k141_25_359) or (k141_22_131 and k141_2_3) or (k141_21_42 and k141_21_44 and k141_22_131) or (k141_21_43 and k141_22_128 and k141_22_32) | -
L lysine transport in via proton symport  periplasm | L-Arginine [periplasm] + H+ [periplasm] => L-Arginine [cytosol] + H+ [cytosol] | several | - | k141_11_16 | -
L-aspartate transport via ABC system (periplasm) | L-Aspartate [periplasm] + ATP [cytosol] + H2O [cytosol] => ADP [cytosol] + L-Aspartate [cytosol] + H+ [cytosol] + Phosphate [cytosol] | several | 3.6.3.21 | (k141_10_15 and k141_22_128) or (k141_22_128 and k141_22_130) or (k141_22_128 and k141_22_31) or (k141_21_43 and k141_22_128 and k141_22_32) | -
L-aspartate uptake via facillitated diffusion | L-Aspartate [periplasm] <=> L-Aspartate [cytosol] | several | - | - | -
Beta-alanine transport in via proton symport (periplasm) | Beta-Alanine [periplasm] + H+ [periplasm] => Beta-Alanine [cytosol] + H+ [cytosol] | several | - | k141_25_375 | -
Bicarbonate transport via ABC system (periplasm) | ATP [cytosol] + H2O [cytosol] + Bicarbonate [periplasm] => ADP [cytosol] + H+ [cytosol] + Bicarbonate [cytosol] + Phosphate [cytosol] | several | - | k141_22_260 | -
Benzyl alcohol transport in via proton symport (periplasm) | Benzyl alcohol [periplasm] + H+ [periplasm] => Benzyl alcohol [cytosol] + H+ [cytosol] | several | - | - | -
Calcium transport via ABC system (periplasm) | ATP [cytosol] + Calcium [periplasm] + H2O [cytosol] => ADP [cytosol] + Calcium [cytosol] + H+ [cytosol] + Phosphate [cytosol] | several | 3.6.3.8 | k141_17_81 or k141_4_3 | -
Cellobiose transport via PEPPyr PTS | Cellobiose [extracellular space] + Phosphoenolpyruvate [cytosol] => 6-Phospho-beta-D-glucosyl-(1,4)-D-glucose [cytosol] + Pyruvate [cytosol] | several | - | k141_25_278 | -
L-Cysteinylglycine (Cys-Gly) transport via ABC system (periplasm) | ATP [cytosol] + Cys Gly [periplasm] + H2O [cytosol] => ADP [cytosol] + Cys Gly [cytosol] + H+ [cytosol] + Phosphate [cytosol] | several | - | (k141_17_120 and k141_17_88 and k141_22_14 and k141_25_140) or (k141_11_43 and k141_17_120 and k141_17_88 and k141_22_14 and k141_25_140) or (k141_17_118 and k141_17_120 and k141_17_87 and k141_17_88 and k141_17_91) or (k141_17_118 and k141_17_120 and k141_17_87 and k141_17_91 and k141_22_13) or (k141_17_120 and k141_17_87 and k141_17_88 and k141_17_91 and k141_25_141) or (k141_17_120 and k141_17_88 and k141_17_91 and k141_22_14 and k141_25_140) | -
Choline transport via ABC system (periplasm) | ATP [cytosol] + Choline [periplasm] + H2O [cytosol] => ADP [cytosol] + Choline [cytosol] + H+ [cytosol] + Phosphate [cytosol] | several | - | k141_21_37 | -
Chitobiose transport via PEP:Pyr PTS (periplasm) | N,N'-diacetylchitobiose [periplasm] + Phosphoenolpyruvate [cytosol] => Diacetylchitobiose-6-phosphate [cytosol] + Pyruvate [cytosol] | several | - | k141_25_278 | -
Chloramphenicol transport via diffusion  periplasm to cytosol | Chloramphenicol [periplasm] => Chloramphenicol [cytosol] | several | - | - | -
CO2 transporter via diffusion (periplasm) | CO2 [periplasm] <=> CO2 [cytosol] | several | - | none (spontaneous) | -
Creatine transport via proton symport  reversible  periplasm | Creatine cytosol [periplasm] + H+ [periplasm] => Creatine cytosol [cytosol] + H+ [cytosol] | several | - | k141_22_121 | -
L-carnitine transport via ABC system (periplasm) | ATP [cytosol] + L-Carnitine [periplasm] + H2O [cytosol] => ADP [cytosol] + L-Carnitine [cytosol] + H+ [cytosol] + Phosphate [cytosol] | several | - | k141_22_37 or k141_22_544 or (k141_15_34 and k141_22_544) | -
L-carnitine outward transport (H+ antiport) | L-Carnitine [periplasm] + H+ [periplasm] => L-Carnitine [cytosol] + H+ [cytosol] | several | - | k141_22_121 | -
Cretinine transport via proton symport  reversible  periplasm | Creatinine [periplasm] + H+ [periplasm] => Creatinine [cytosol] + H+ [cytosol] | several | - | - | -
Crotonobetaine transport via ABC system (periplasm) | ATP [cytosol] + Crotonobetaine [periplasm] + H2O [cytosol] => ADP [cytosol] + Crotonobetaine [cytosol] + H+ [cytosol] + Phosphate [cytosol] | several | - | k141_22_37 or k141_22_544 or (k141_15_34 and k141_22_544) | -
Cronobetaine outward transport (H+ antiport) | Crotonobetaine [periplasm] + H+ [periplasm] <=> Crotonobetaine [cytosol] + H+ [cytosol] | several | - | k141_22_121 | -
Copper transport via ABC system (periplasm) | ATP [cytosol] + Copper [periplasm] + H2O [cytosol] => ADP [cytosol] + Copper [cytosol] + H+ [cytosol] + Phosphate [cytosol] | several | 3.6.3.4 | k141_22_231 or k141_9_22 | -
Cytidine transport in via proton symport (periplasm) | Cytidine [periplasm] + H+ [periplasm] => Cytidine [cytosol] + H+ [cytosol] | several | - | - | -
Co transport via diffusion (periplasm to cytosol) | Carbon monoxide [periplasm] <=> Carbon monoxide [cytosol] | several | - | none (spontaneous) | -
D-alanine transport via ABC peptide transporter | D-Alanine [periplasm] + ATP [cytosol] + H2O [cytosol] => ADP [cytosol] + D-Alanine [cytosol] + H+ [cytosol] + Phosphate [cytosol] | several | - | k141_21_19 and k141_21_20 and k141_21_21 and k141_21_22 | -
D-alanine transport in via proton symport (periplasm) | D-Alanine [periplasm] + H+ [periplasm] => D-Alanine [cytosol] + H+ [cytosol] | several | - | k141_25_375 | -
D-serine transport in via proton symport (periplasm) | H+ [periplasm] + D-Serine [periplasm] => H+ [cytosol] + D-Serine [cytosol] | several | - | k141_25_375 | -
1-deoxy-d-xyluose transport | 1-deoxy-D-xylulose [periplasm] + H+ [periplasm] => 1-deoxy-D-xylulose [cytosol] + H+ [cytosol] | several | - | - | -
Ethanolamine transport in via proton symport | Ethanolamine [periplasm] + H+ [periplasm] => Ethanolamine [cytosol] + H+ [cytosol] | several | - | k141_22_22 | -
Formaldehyde transport via diffusion (periplasm) | Formaldehyde [periplasm] <=> Formaldehyde [cytosol] | several | - | none (spontaneous) | -
Enterochelin transport2 via ABC system periplasm | ATP [cytosol] + Enterochelin [cytosol] + H2O [cytosol] => ADP [cytosol] + Enterochelin [periplasm] + H+ [cytosol] + Phosphate [cytosol] | several | - | k141_3_14 | -
Fructose transport via PEP:Pyr PTS (f6p generating) (periplasm) | D-Fructose [periplasm] + Phosphoenolpyruvate [cytosol] => D-Fructose 6-phosphate [cytosol] + Pyruvate [cytosol] | several | - | k141_25_278 | -
D-fructose transport via PEP:Pyr PTS (periplasm) | D-Fructose [periplasm] + Phosphoenolpyruvate [cytosol] => D-Fructose 1-phosphate [cytosol] + Pyruvate [cytosol] | several | - | k141_25_278 | -
Sn-glycerol-3-phosphocholine transport via ABC system (periplasm) | ATP [cytosol] + Sn-Glycero-3-phosphocholine [periplasm] + H2O [cytosol] => ADP [cytosol] + Sn-Glycero-3-phosphocholine [cytosol] + H+ [cytosol] + Phosphate [cytosol] | several | - | (k141_10_23 and k141_16_7 and k141_5_22) or (k141_10_23 and k141_2_8 and k141_5_22) | -
Sn-glycerol-3-phosphoethanolamine transport via ABC system (periplasm) | ATP [cytosol] + Sn-Glycero-3-phosphoethanolamine [periplasm] + H2O [cytosol] => ADP [cytosol] + Sn-Glycero-3-phosphoethanolamine [cytosol] + H+ [cytosol] + Phosphate [cytosol] | several | - | (k141_10_23 and k141_16_7 and k141_5_22) or (k141_10_23 and k141_2_8 and k141_5_22) | -
Sn-glycerol-3-phosphoglycerol transport via ABC system (periplasm) | ATP [cytosol] + Glycerophosphoglycerol [periplasm] + H2O [cytosol] => ADP [cytosol] + Glycerophosphoglycerol [cytosol] + H+ [cytosol] + Phosphate [cytosol] | several | - | (k141_10_23 and k141_16_7 and k141_5_22) or (k141_10_23 and k141_2_8 and k141_5_22) | -
Sn-glycerol-3-phosphoethanolamine transport via ABC system (periplasm) | ATP [cytosol] + Sn-Glycero-3-phospho-1-inositol [periplasm] + H2O [cytosol] => ADP [cytosol] + Sn-Glycero-3-phospho-1-inositol [cytosol] + H+ [cytosol] + Phosphate [cytosol] | several | - | (k141_10_23 and k141_16_7 and k141_5_22) or (k141_10_23 and k141_2_8 and k141_5_22) | -
D-galactose transport via ABC system (periplasm) | ATP [cytosol] + D-Galactose [periplasm] + H2O [cytosol] => ADP [cytosol] + D-Galactose [cytosol] + H+ [cytosol] + Phosphate [cytosol] | several | 3.6.3.17 | k141_22_139 or (k141_22_138 and k141_22_140 and k141_22_141) or (k141_22_138 and k141_22_139 and k141_22_140 and k141_22_141) | -
D-gluconate transport via proton symport, reversible (periplasm) | D-Gluconate [periplasm] + H+ [periplasm] => D-Gluconate [cytosol] + H+ [cytosol] | several | - | k141_25_246 | -
D-glucose transport via ABC system (periplasm) | ATP [cytosol] + D-Glucose [periplasm] + H2O [cytosol] => ADP [cytosol] + D-Glucose [cytosol] + H+ [cytosol] + Phosphate [cytosol] | several | 3.6.3.17 | k141_22_139 or (k141_10_23 and k141_21_6 and k141_3_31) | -
D-glucose transport via PEP:Pyr PTS (periplasm) | D-Glucose [periplasm] + Phosphoenolpyruvate [cytosol] => D-Glucose 6-phosphate [cytosol] + Pyruvate [cytosol] | several | - | k141_25_278 | -
L-glutamine transport via ABC system (periplasm) | ATP [cytosol] + L-Glutamine [periplasm] + H2O [cytosol] => ADP [cytosol] + L-Glutamine [cytosol] + H+ [cytosol] + Phosphate [cytosol] | several | 3.6.3.21 | (k141_21_44 and k141_22_126) or (k141_22_126 and k141_22_127) or (k141_22_126 and k141_22_128) | -
Glutarate reversible transport via symport  periplasm | Glutarate [periplasm] + H+ [periplasm] => Glutarate [cytosol] + H+ [cytosol] | several | - | k141_22_121 | -
L-glutamate transport via ABC system (periplasm) | ATP [cytosol] + L-Glutamate [periplasm] + H2O [cytosol] => ADP [cytosol] + L-Glutamate [cytosol] + H+ [cytosol] + Phosphate [cytosol] | several | 3.6.3.21 | (k141_10_15 and k141_22_128) or (k141_22_128 and k141_22_130) or (k141_22_128 and k141_22_31) or (k141_21_43 and k141_22_128 and k141_22_32) | -
Glyceraldehyde facilitated diffusion (periplasm) | D-Glyceraldehyde [periplasm] <=> D-Glyceraldehyde [cytosol] | several | - | k141_11_68 | -
Sn-Glycerol 3-phosphate transport via ABC system (periplasm) | ATP [cytosol] + Glycerol 3-phosphate [periplasm] + H2O [cytosol] => ADP [cytosol] + Glycerol 3-phosphate [cytosol] + H+ [cytosol] + Phosphate [cytosol] | several | 3.6.3.20 | (k141_10_23 and k141_16_7 and k141_5_22) or (k141_10_23 and k141_2_8 and k141_5_22) | -
Glycerol transport via channel (periplasm) | Glycerol [cytosol] <=> Glycerol [periplasm] | several | - | k141_11_68 (can also be spontaneous) | -
Guanosine transport in via proton symport (periplasm) | Guanosine [periplasm] + H+ [periplasm] => Guanosine [cytosol] + H+ [cytosol] | several | - | - | -
Guanine transport in via proton symport (periplasm) | Guanine [periplasm] + H+ [periplasm] => Guanine [cytosol] + H+ [cytosol] | several | - | k141_22_255 or k141_25_162 | -
Guanine transport via diffusion (periplasm) | Guanine [periplasm] <=> Guanine [cytosol] | several | - | k141_25_162 | -
H2O transport via diffusion (periplasm) | H2O [periplasm] <=> H2O [cytosol] | several | - | k141_11_68 (can also be spontaneous) | -
Mercury  Hg2  transport via diffusion  periplasm to cytoplasm | Mercury charged 2 [periplasm] => Mercury charged 2 [cytosol] | several | - | - | -
L-histidine transport via ABC system (periplasm) | ATP [cytosol] + H2O [cytosol] + L-Histidine [periplasm] => ADP [cytosol] + H+ [cytosol] + L-Histidine [cytosol] + Phosphate [cytosol] | several | 3.6.3.21 | k141_2_3 or (k141_21_44 and k141_22_131) or (k141_21_43 and k141_22_128 and k141_22_32) or (k141_22_129 and k141_22_131 and k141_2_3) or (k141_21_19 and k141_21_20 and k141_21_21 and k141_21_22) | -
L-histidine reversible transport via proton symport (periplasm) | H+ [periplasm] + L-Histidine [periplasm] => H+ [cytosol] + L-Histidine [cytosol] | several | - | k141_25_383 | -
Hypoxanthine transport in via proton symport (periplasm) | H+ [periplasm] + Hypoxanthine [periplasm] => H+ [cytosol] + Hypoxanthine [cytosol] | several | - | k141_25_162 | -
Hypoxanthine transport (periplasm) | Hypoxanthine [periplasm] <=> Hypoxanthine [cytosol] | several | - | k141_25_162 | -
L-idonate transport via proton symport, reversible (periplasm) | H+ [periplasm] + L-Idonate [periplasm] => H+ [cytosol] + L-Idonate [cytosol] | several | 3.6.3 | k141_25_246 | -
L-isoleucine transport via ABC system (periplasm) | ATP [cytosol] + H2O [cytosol] + L-Isoleucine [periplasm] => ADP [cytosol] + H+ [cytosol] + L-Isoleucine [cytosol] + Phosphate [cytosol] | several | - | (k141_21_43 and k141_22_128 and k141_22_32) or (k141_21_19 and k141_21_20 and k141_21_21 and k141_21_22) | -
L-leucine transport via ABC system (periplasm) | ATP [cytosol] + H2O [cytosol] + L-Leucine [periplasm] => ADP [cytosol] + H+ [cytosol] + L-Leucine [cytosol] + Phosphate [cytosol] | several | - | (k141_21_43 and k141_22_128 and k141_22_32) or (k141_21_19 and k141_21_20 and k141_21_21 and k141_21_22) | -
L-lysine transport via ABC system (periplasm) | ATP [cytosol] + H2O [cytosol] + L-Lysine [periplasm] => ADP [cytosol] + H+ [cytosol] + L-Lysine [cytosol] + Phosphate [cytosol] | several | 3.6.3.21 | k141_2_3 or (k141_21_43 and k141_21_44) or (k141_21_44 and k141_22_131) or (k141_22_126 and k141_22_127) or (k141_22_128 and k141_2_1) or (k141_22_131 and k141_2_3) or (k141_10_15 and k141_22_127 and k141_22_34) or (k141_21_42 and k141_21_44 and k141_22_131) | -
L-lysine transport in via proton symport (periplasm) | H+ [periplasm] + L-Lysine [periplasm] => H+ [cytosol] + L-Lysine [cytosol] | several | - | k141_11_16 | -
Maltohexaose transport via ABC system (periplasm) | ATP [cytosol] + H2O [cytosol] + Maltohexaose [periplasm] => ADP [cytosol] + H+ [cytosol] + Maltohexaose [cytosol] + Phosphate [cytosol] | several | - | (k141_10_23 and k141_15_34 and k141_23_20) or (k141_10_23 and k141_23_20 and k141_2_8) or (k141_10_23 and k141_2_8 and k141_3_19) | -
Maltose transport via ABC system (periplasm) | ATP [cytosol] + H2O [cytosol] + Maltose [periplasm] => ADP [cytosol] + H+ [cytosol] + Maltose [cytosol] + Phosphate [cytosol] | several | 3.6.3.19 | (k141_10_23 and k141_15_34 and k141_23_20) or (k141_10_23 and k141_23_20 and k141_2_8) or (k141_10_23 and k141_2_8 and k141_3_19) | -
Maltose transport via PEP:Pyr PTS (periplasm) | Maltose [periplasm] + Phosphoenolpyruvate [cytosol] => Maltose 6'-phosphate [cytosol] + Pyruvate [cytosol] | several | - | k141_25_278 | -
D-mannose transport via PEP:Pyr PTS (periplasm) | D-Mannose [periplasm] + Phosphoenolpyruvate [cytosol] => D-Mannose 6-phosphate [cytosol] + Pyruvate [cytosol] | several | - | k141_25_278 | -
Methanol reversible transport via diffusion (periplasm) | Methanol [periplasm] <=> Methanol [cytosol] | several | - | none (spontaneous) | -
D-methionine transport via ABC system (periplasm) | ATP [cytosol] + H2O [cytosol] + D-Methionine [periplasm] => ADP [cytosol] + H+ [cytosol] + D-Methionine [cytosol] + Phosphate [cytosol] | several | - | (k141_17_24 and k141_22_37) or (k141_17_22 and k141_17_24 and k141_22_37) | -
S-methylmethionine permease (periplasm) | H+ [periplasm] + S-Methyl-L-methionine [periplasm] => H+ [cytosol] + S-Methyl-L-methionine [cytosol] | several | - | k141_11_16 | -
Manganese (Mn+2) transport in via proton symport (periplasm) | H+ [periplasm] + Manganese [periplasm] => H+ [cytosol] + Manganese [cytosol] | several | - | k141_15_46 or k141_22_496 | -
NMN permease (periplasm) | NMN [periplasm] => NMN [cytosol] | several | - | k141_22_413 | -
Nitrate transport via ABC system (periplasm) | ATP [cytosol] + H2O [cytosol] + Nitrate [periplasm] => ADP [cytosol] + H+ [cytosol] + Nitrate [cytosol] + Phosphate [cytosol] | several | 3.6.3.26 | k141_22_260 or k141_22_537 or (k141_22_260 and k141_25_230) | -
Ornithine transport via ABC system (periplasm) | ATP [cytosol] + H2O [cytosol] + Ornithine [periplasm] => ADP [cytosol] + H+ [cytosol] + Ornithine [cytosol] + Phosphate [cytosol] | several | 3.6.3.21 | k141_2_3 or (k141_21_43 and k141_21_44) or (k141_21_44 and k141_22_131) or (k141_22_131 and k141_2_3) or (k141_10_15 and k141_22_127 and k141_22_34) or (k141_21_42 and k141_21_44 and k141_22_131) | -

Subsystem: Transport, Inner Membrane